One subsystem of AGORA2 Escherichia coli FDA507, a genome-scale metabolic model of Escherichia coli FDA507, version 2.01: 32 reactions and 35 genes.

1. acyl-CoA dehydrogenase (Isobutiryl-CoA), EC 1.3.8.1
   2 isobutyryl-CoA(4-) + O2 → 2 2-Methylprop-2-enoyl-CoA + 2 H2O  (cytosol)
   Genes: BD37_RS23605

2. (2S)-alpha-Leucine 2,3-aminomutase
   L-leucine ⇌ (3R)-beta-Leucine  (cytosol)
   Genes: BD37_RS10480

3. dihydroxy-acid dehydratase (2,3-dihydroxy-3-methylbutanoate), EC 4.2.1.9
   (R)-2,3-Dihydroxy-3-methylbutanoate → 3-methyl-2-oxobutanoate + H2O  (cytosol)
   Genes: 1005472.3.4783.peg

4. 3-methyl-2-oxobutanoate synthase, EC 2.3.3.13, 4.1.3.12
   3-Carboxy-3-hydroxy-4-methylpentanoate + CoA + H+ ⇌ 3-methyl-2-oxobutanoate + Acetyl-CoA + H2O  (cytosol)
   Genes: 1005472.3.135.peg

5. Valine Transaminase, EC 2.6.1.42, 2.6.1.6
   2-Oxoglutarate + L-valine ⇌ 3-methyl-2-oxobutanoate + L-glutamate  (cytosol)
   Genes: 1005472.3.4782_18.peg

6. Valine-pyruvate aminotransferase, reversible, EC 2.6.1.66
   Pyruvate + L-valine ⇌ 3-methyl-2-oxobutanoate + L-alanine  (cytosol)
   Genes: 1005472.3.4532.peg

7. Isoleucine Transaminase, EC 2.6.1.42
   2-Oxoglutarate + L-isoleucine ⇌ 3-methyl-2-oxopentanoate + L-glutamate  (cytosol)
   Genes: 1005472.3.4782_18.peg

8. 2-oxoisovalerate dehydrogenase (acylating; 3-methyl-2-oxopentanoate), EC 1.2.1.25
   3-methyl-2-oxopentanoate + CoA + NAD+ → 2-methylbutanoyl-CoA(4-) + CO2 + NADH  (cytosol)

9. (S)-2-methylbutanoyl-CoA:oxygen 2,3-oxidoreductase, EC 1.3.8.1
   2 2-methylbutanoyl-CoA(4-) + O2 → 2 2-methylcrotonoyl-CoA(4-) + 2 H2O  (cytosol)
   Genes: BD37_RS23605

10. Leucine Transaminase, EC 2.6.1.42, 2.6.1.6, 2.6.1.67
   2-Oxoglutarate + L-leucine ⇌ 4-methyl-2-oxopentanoate + L-glutamate  (cytosol)
   Genes: 1005472.3.4782_18.peg

11. 2-oxoisovalerate dehydrogenase (acylating; 4-methyl-2-oxopentaoate), EC 1.2.1.25
   4-methyl-2-oxopentanoate + CoA + NAD+ ⇌ CO2 + Isovaleryl-CoA + NADH  (cytosol)

12. 3 hydroxyisobutyrate dehydrogenase, EC 1.1.1.31
   3-hydroxy-2-methylpropanoate + NAD+ → 2-methyl-3-oxopropanoate + H+ + NADH  (cytosol)
   Genes: BD37_RS02725 or BD37_RS10135

13. (2R,3S)-3-methylmalate:NAD+ oxidoreductase
   D-erythro-3-Methylmalate + NAD+ → 2-Oxobutanoate + CO2 + NADH  (cytosol)
   Genes: 1005472.3.134.peg

14. (S)-2-Aceto-2-hydroxybutanoate pyruvate-lyase (carboxylating), EC 2.2.1.6
   2-Oxobutanoate + Hydroxy ethyl Thiamin diphosphate ⇌ (S)-2-Aceto-2-hydroxybutanoate + Thiamine diphosphate  (cytosol)
   Genes: 1005472.3.139_6.peg or 1005472.3.140_7.peg or 1005472.3.4687_7.peg or 1005472.3.4688_6.peg or 1005472.3.4780_6.peg or 1005472.3.4781_7.peg

15. (S)-2-Aceto-2-hydroxybutanoate isomerase, EC 1.1.1.86, 5.4.99.3
   (S)-2-Aceto-2-hydroxybutanoate ⇌ (R)-3-Hydroxy-3-methyl-2-oxopentanoate  (cytosol)
   Genes: (BD37_RS03085 or WP_001301798.1) or (WP_001301798.1 or BD37_RS03085)

16. (R)-2,3-Dihydroxy-3-methylpentanoate:NADP+ oxidoreductase, EC 1.1.1.86
   (R)-2,3-Dihydroxy-3-methylpentanoate + NADP+ ⇌ (R)-3-Hydroxy-3-methyl-2-oxopentanoate + H+ + NADPH  (cytosol)
   Genes: (WP_001301798.1 or BD37_RS03085) or (WP_001301798.1 or BD37_RS03085)

17. ketol-acid reductoisomerase (2-Acetolactate), EC 1.1.1.86
   (S)-2-Aceto-2-hydroxybutanoate + H+ + NADPH ⇌ (R)-2,3-Dihydroxy-3-methylpentanoate + NADP+  (cytosol)
   Genes: 1005472.3.4786.peg

18. Dihydroxy-acid dehydratase (2,3-dihydroxy-3-methylpentanoate), EC 4.2.1.9
   (R)-2,3-Dihydroxy-3-methylpentanoate → 3-methyl-2-oxopentanoate + H2O  (cytosol)
   Genes: 1005472.3.4783.peg

19. pyruvatethiamin diphosphate acetaldehydetransferase, EC 2.2.1.6
   H+ + Pyruvate + Thiamine diphosphate → CO2 + Hydroxy ethyl Thiamin diphosphate  (cytosol)
   Genes: ((BD37_RS03550 or WP_001301948.1 or BD37_RS24425 or BD37_RS03110) and (BD37_RS03545 or BD37_RS03115 or BD37_RS24430)) or (WP_000003820.1 or BD37_RS24265) or (WP_000168421.1 or WP_000751612.1)

20. 2-Acetolactate pyruvate-lyase (carboxylating), EC 2.2.1.6
   (S)-2-Acetolactate + Thiamine diphosphate ⇌ Hydroxy ethyl Thiamin diphosphate + Pyruvate  (cytosol)
   Genes: 1005472.3.139_6.peg or 1005472.3.140_7.peg or 1005472.3.4687_7.peg or 1005472.3.4688_6.peg or 1005472.3.4780_6.peg or 1005472.3.4781_7.peg

21. acetolactate synthase, EC 2.2.1.6
   H+ + 2 Pyruvate → (S)-2-Acetolactate + CO2  (cytosol)
   Genes: WP_000168421.1 or WP_000751612.1

22. (S)-2-Acetolactate isomerase, EC 5.4.99.3, 1.1.1.86
   (S)-2-Acetolactate ⇌ 2-Oxo-3-hydroxyisovalerate  (cytosol)
   Genes: 1005472.3.4786.peg

23. ketol-acid reductoisomerase (2,3-dihydroxy-3-methylbutanoate), EC 1.1.1.86
   (R)-2,3-Dihydroxy-3-methylbutanoate + NADP+ ⇌ 2-Oxo-3-hydroxyisovalerate + H+ + NADPH  (cytosol)
   Genes: 1005472.3.4786.peg

24. ketol-acid reductoisomerase (2,3-dihydroxy-3-methylbutanoate), EC 1.1.1.86
   (R)-2,3-Dihydroxy-3-methylbutanoate + NADP+ ⇌ (S)-2-Acetolactate + H+ + NADPH  (cytosol)
   Genes: 1005472.3.4786.peg

25. Lipoamide synthase, EC 1.2.4.1
   S-Acetyldihydrolipoamide + Thiamine diphosphate → Hydroxy ethyl Thiamin diphosphate + lipoamide  (cytosol)
   Genes: WP_000003820.1 or BD37_RS24265

26. 3-isopropylmalate dehydrogenase (EC 1.1.1.85)
   3-Carboxy-2-hydroxy-4-methylpentanoate + NAD+ ⇌ 3-Carboxy-4-methyl-2-oxopentanoate + H+ + NADH  (cytosol)
   Genes: 1005472.3.134.peg

27. 2-Oxo-4-methyl-3-carboxypentanoate decarboxylation, EC 1.1.1.85
   3-Carboxy-4-methyl-2-oxopentanoate + H+ → 4-methyl-2-oxopentanoate + CO2  (cytosol)

28. 3-isopropylmalate dehydratase, EC 4.2.1.33
   3-Carboxy-2-hydroxy-4-methylpentanoate ⇌ 2-Isopropylmaleate + H2O  (cytosol)
   Genes: 1005472.3.132_16.peg or 1005472.3.133_15.peg

29. 2-isopropylmalate hydratase, EC 4.2.1.33
   2-Isopropylmaleate + H2O ⇌ 3-Carboxy-3-hydroxy-4-methylpentanoate  (cytosol)
   Genes: 1005472.3.132_16.peg or 1005472.3.133_15.peg

30. 2-Methylacetyl-CoA thiolase, EC 2.3.1.16
   2-methylacetoacetyl-CoA(4-) + CoA → Acetyl-CoA + Propanoyl-CoA  (cytosol)
   Genes: BD37_RS02730 or BD37_RS10130

31. Methylmalonyl Coenzyme A Decarboxylase, EC 4.1.1.9
   H+ + (S)-methylmalonyl-CoA(5-) → CO2 + Propanoyl-CoA  (cytosol)
   Genes: BD37_RS07465 or WP_000122080.1

32. (2R,3S)-2-methylmalyl-CoA hydro-lyase (2-methylfumaryl-CoA-forming)
   L-erythro-3-Methylmalyl-CoA ⇌ H2O + H+ + Mesaconyl-CoA  (cytosol)
   Genes: BD37_RS10135 or BD37_RS02725

Subsystem: Valine, leucine, and isoleucine metabolism